Cardiolipin Biosynthesis CL(15:0/15:0/15:0/16:0) (SMP0097665, PW098688)

Organism: Drosophila melanogaster
Category: Metabolic

Reactions and transport:
1. NADH + Dihydroxyacetone phosphate + Hydrogen Ion => NAD + Glycerol 3-phosphate; catalysed by Glycerol-3-phosphate dehydrogenase [NAD(+)], cytoplasmic (Gpdh)
2. Pentadecanoyl-CoA + Glycerol 3-phosphate => Coenzyme A + LPA(15:0/0:0); catalysed by BcDNA.GH07066 (mino)
3. Pentadecanoyl-CoA + LPA(15:0/0:0) => Coenzyme A + PA(15:0/15:0); catalysed by 1-acyl-sn-glycerol-3-phosphate acyltransferase (Agpat1)
4. Transport: PA(15:0/15:0) [Mitochondrial Outer Membrane] => PA(15:0/15:0) [Mitochondrial Inner Membrane]
5. Cytidine triphosphate + PA(15:0/15:0) => CDP-DG(15:0/15:0) + Pyrophosphate; catalysed by Phosphatidate cytidylyltransferase (CdsA-RA); EC 2.7.7.41
6. CDP-DG(15:0/15:0) + Glycerol 3-phosphate => Cytidine monophosphate + PGP(15:0/15:0); catalysed by CDP-diacylglycerol--glycerol-3-phosphate 3-phosphatidyltransferase (PL D); EC 2.7.8.5
7. Water + PGP(15:0/15:0) => PG(15:0/15:0) + Phosphate; catalysed by Phosphatidylglycerophosphatase and protein-tyrosine phosphatase 1 (PTPMT1)
8. PG(15:0/15:0) + CDP-DG(15:0/16:0) => Cytidine monophosphate + CL(15:0/15:0/15:0/16:0); catalysed by Probable cardiolipin synthase (CMP-forming) (CLS)

Linked pathways:
Glycolysis via Dihydroxyacetone phosphate

Proteins:
Phosphatidate cytidylyltransferase (CdsA-RA, B6IDT4); BcDNA.GH07066 (mino, Q9Y137); 1-acyl-sn-glycerol-3-phosphate acyltransferase (Agpat1, Q9VYJ4); Glycerol-3-phosphate dehydrogenase [NAD(+)], cytoplasmic (Gpdh, Q9VML0); CDP-diacylglycerol--glycerol-3-phosphate 3-phosphatidyltransferase (PL D, Q9VE36); Phosphatidylglycerophosphatase and protein-tyrosine phosphatase 1 (PTPMT1, Q9VCI6); Probable cardiolipin synthase (CMP-forming) (CLS, Q9VBN4)

Metabolites:
CDP-DG(15:0/15:0); CDP-DG(15:0/16:0); CL(15:0/15:0/15:0/16:0); Coenzyme A; Cytidine monophosphate; Cytidine triphosphate; Dihydroxyacetone phosphate; Glycerol 3-phosphate; Hydrogen Ion; LPA(15:0/0:0); NAD; NADH; PA(15:0/15:0); PG(15:0/15:0); PGP(15:0/15:0); Pentadecanoyl-CoA; Phosphate; Pyrophosphate; Water

Description:
Cardiolipin (CL) is an important component of the inner mitochondrial membrane where it constitutes about 20% of the total lipid composition. It is essential for the optimal function of numerous enzymes that are involved in mitochondrial energy metabolism (Wikipedia). Cardiolipin biosynthesis occurs mainly in the mitochondria, but there also exists an alternative synthesis route for CDP-diacylglycerol that takes place in the endoplasmic reticulum. This second route may supplement this pathway. All membrane-localized enzymes are coloured dark green in the image. First, dihydroxyacetone phosphate (or glycerone phosphate) from glycolysis is used by the cytosolic enzyme glycerol-3-phosphate dehydrogenase [NAD(+)] to synthesize sn-glycerol 3-phosphate. Second, the mitochondrial outer membrane enzyme glycerol-3-phosphate acyltransferase esterifies an acyl-group to the sn-1 position of sn-glycerol 3-phosphate to form 1-acyl-sn-glycerol 3-phosphate (lysophosphatidic acid or LPA). Third, the enzyme 1-acyl-sn-glycerol-3-phosphate acyltransferase converts LPA into phosphatidic acid (PA or 1,2-diacyl-sn-glycerol 3-phosphate) by esterifying an acyl-group to the sn-2 position of the glycerol backbone. PA is then transferred to the inner mitochondrial membrane to continue cardiolipin synthesis. Fourth, magnesium-dependent phosphatidate cytidylyltransferase catalyzes the conversion of PA into CDP-diacylglycerol. Fifth, CDP-diacylglycerol--glycerol-3-phosphate 3-phosphatidyltransferase synthesizes phosphatidylglycerophosphate (PGP). Sixth, phosphatidylglycerophosphatase and protein-tyrosine phosphatase dephosphorylates PGP to form phosphatidylglycerol (PG). Last, cardiolipin synthase catalyzes the synthesis of cardiolipin by transferring a phosphatidyl group from a second CDP-diacylglycerol to PG. It requires a divalent metal cation cofactor.